# Cardiolipin Biosynthesis CL(i-14:0/18:0/i-18:0/a-21:0) (PW326313)

Organism: Mus musculus
Category: Metabolic
Propagated by homology from PW242040

## Description
Cardiolipin (CL) is an important component of the inner mitochondrial membrane where it constitutes about 20% of the total lipid composition. It is essential for the optimal function of numerous enzymes that are involved in mitochondrial energy metabolism (Wikipedia). Cardiolipin biosynthesis occurs mainly in the mitochondria, but there also exists an alternative synthesis route for CDP-diacylglycerol that takes place in the endoplasmic reticulum. This second route may supplement this pathway. All membrane-localized enzymes are coloured dark green in the image. First, dihydroxyacetone phosphate (or glycerone phosphate) from glycolysis is used by the cytosolic enzyme glycerol-3-phosphate dehydrogenase [NAD(+)] to synthesize sn-glycerol 3-phosphate. Second, the mitochondrial outer membrane enzyme glycerol-3-phosphate acyltransferase esterifies an acyl-group to the sn-1 position of sn-glycerol 3-phosphate to form 1-acyl-sn-glycerol 3-phosphate (lysophosphatidic acid or LPA). Third, the enzyme 1-acyl-sn-glycerol-3-phosphate acyltransferase converts LPA into phosphatidic acid (PA or 1,2-diacyl-sn-glycerol 3-phosphate) by esterifying an acyl-group to the sn-2 position of the glycerol backbone. PA is then transferred to the inner mitochondrial membrane to continue cardiolipin synthesis. Fourth, magnesium-dependent phosphatidate cytidylyltransferase catalyzes the conversion of PA into CDP-diacylglycerol. Fifth, CDP-diacylglycerol--glycerol-3-phosphate 3-phosphatidyltransferase synthesizes phosphatidylglycerophosphate (PGP). Sixth, phosphatidylglycerophosphatase and protein-tyrosine phosphatase dephosphorylates PGP to form phosphatidylglycerol (PG). Last, cardiolipin synthase catalyzes the synthesis of cardiolipin by transferring a phosphatidyl group from a second CDP-diacylglycerol to PG. It requires a divalent metal cation cofactor.

## Proteins
Glycerol-3-phosphate dehydrogenase [NAD(+)], cytoplasmic (Gpd1, P13707); Glycerol-3-phosphate dehydrogenase [NAD(+)], cytoplasmic (Gpd1, Q5DTS5); 1-Acyl-sn-glycerol-3-phosphate acyltransferase epsilon (Agpat5, Q9D1E8); 1-acyl-sn-glycerol-3-phosphate acyltransferase epsilon (Agpat5, Q8CGN6); Phosphatidate cytidylyltransferase 2 (Cds2, Q99L43); Phosphatidate cytidylyltransferase 2 (Cds2, Q6NSU1); CDP-diacylglycerol--glycerol-3-phosphate 3-phosphatidyltransferase, mitochondrial (Pgs1, Q8BHF7); CDP-diacylglycerol--glycerol-3-phosphate 3-phosphatidyltransferase, mitochondrial (Pgs1, Q8R4R7); Phosphatidylglycerophosphatase and protein-tyrosine phosphatase 1 (Ptpmt1, Q66GT5); Phosphatidylglycerophosphatase and protein-tyrosine phosphatase 1 (Ptpmt1, Q9D622); Glycerol-3-phosphate acyltransferase; Cardiolipin synthase

## Genes in the diagram
Gpam, Crls1

## Metabolites
CDP-DG(i-18:0/a-21:0); Coenzyme A; Cytidine monophosphate; Cytidine triphosphate; Dihydroxyacetone phosphate; Glycerol 3-phosphate; Hydrogen Ion; Isotetradecanoyl-CoA; LysoPA(i-14:0/0:0); NAD; NADH; PG(16:0/16:0); Phosphate; Pyrophosphate; Stearoyl-CoA; Water

## Reactions among these elements
1. Dihydroxyacetone phosphate + NADH => Glycerol 3-phosphate + NAD; catalyst: Glycerol-3-phosphate dehydrogenase [NAD(+)], cytoplasmic (Gpd1)
2. Isotetradecanoyl-CoA + Glycerol 3-phosphate => Coenzyme A + LysoPA(i-14:0/0:0); catalyst: Glycerol-3-phosphate acyltransferase